ML_bin_9_pep (JianfengLiu1/Biohydrogen_GEMs_iMeta): Pyruvate metabolism
Organism: an organism or community that the file does not name
8 reactions and 11 genes.
The model file names no subsystems; reactions are grouped by the subsystem or pathway that their identifiers have in BiGG, VMH, KEGG or MetaCyc, so a group may be only a fragment of its pathway.

reaction | equation | compartment | EC | gene rule | PMID
2-alpha-Hydroxyethylthiamine diphosphate lipoamide | Hydroxy ethyl Thiamin diphosphate + Lipoamide <-> S-Acetyldihydrolipoamide + Thiamine diphosphate | cytosol | - | ML_bin_9_GM000598 | -
Aldose reductase (acetol) | Acetol cytosol + H+ + NADPH -> (S)-Propane-1,2-diol + NADP+ | cytosol | - | ML_bin_9_GM001051 | -
Lactate racemase | L-Lactate <-> D-Lactate | cytosol | 5.1.2.1 | ML_bin_9_GM000656 | -
D-lactate dehydrogenase | D-Lactate + NAD+ <-> H+ + NADH + Pyruvate | cytosol | 1.1.1.28 | - | -
Pyruvate formate lyase | CoA + Pyruvate -> Acetyl-CoA + Formate | cytosol | 2.3.1.54 | ML_bin_9_GM001076 or ML_bin_9_GM001077 or (ML_bin_9_GM001076 and ML_bin_9_GM001077) | -
Sodium transport out via ABC system | ATP [cytosol] + H2O [cytosol] + Sodium [cytosol] -> ADP [cytosol] + H+ [cytosol] + Sodium [extracellular space] + Phosphate [cytosol] | several | 3.6.3.15, 3.6.3.7 | ML_bin_9_GM000375 or (ML_bin_9_GM001097 and ML_bin_9_GM001101 and ML_bin_9_GM001102 and ML_bin_9_GM001103) | -
Oxaloacetate decarboxylase | H+ + Oxaloacetate -> CO2 + Pyruvate | cytosol | 1.1.1.38, 1.1.1.40, 4.1.1.3 | ML_bin_9_GM001643 | -
Oxaloacetate decarboxylase sodium pump | H+ [cytosol] + 2 Sodium [cytosol] + Oxaloacetate [cytosol] -> CO2 [cytosol] + 2 Sodium [periplasm] + Pyruvate [cytosol] | several | - | ML_bin_9_GM001643 | -